Path2Models BMID000000141429: Dioxin degradation
Organism: Lactobacillus reuteri (strain DSM 20016)
2 reactions and 3 genes.
The model assigns no subsystems; reactions are grouped by the KEGG pathway of their KEGG reaction, so a group may be only a fragment of its pathway. Arrows are two-way because the pipeline did not curate directions.

1. acetaldehyde:NAD+ oxidoreductase (CoA-acetylating) (MNXR353_i), EC 1.2.1.10
   H(+) + NADH(2-) + acetyl-CoA(4-) <=> CoA + acetaldehyde + NAD(+)  (intracellular)
   Genes: Lreu_0321 or MetaCyc_GC7Y_36_MONOMER

2. R03966 (MNXR59574_i), EC 5.3.2.-, 5.3.2.6
   (3E)-2-oxohex-3-enedioate <=> (3E)-2-oxohex-3-enedioate  (intracellular)
   Genes: Lreu_1066

Genes: Lreu_1066, Lreu_0321, MetaCyc_GC7Y_36_MONOMER